De Novo Triacylglycerol Biosynthesis TG(15:0/22:1(13Z)/22:0) (SMP0017256, PW018131)

Organism: Homo sapiens
Category: Metabolite Pathway / Metabolic

Description
A triglyceride (TG, triacylglycerol, TAG, or triacylglyceride) is an ester derived from glycerol and three fatty acids. Triglycerides are the main constituents of body fat in humans and other animals, as well as vegetable fat. They are also present in the blood to enable the bidirectional transference of adipose fat and blood glucose from the liver, and are a major component of human skin oils. (Wikipedia) De novo biosynthesis of triglycerides is also known as the phosphatidic acid pathway, and it is mainly associated with the liver and adipose tissue. All membrane-localized enzymes are coloured dark green in the image. First, dihydroxyacetone phosphate (or glycerone phosphate) from glycolysis is used by the cytosolic enzyme glycerol-3-phosphate dehydrogenase [NAD(+)] to synthesize sn-glycerol 3-phosphate. Second, the mitochondrial outer membrane enzyme glycerol-3-phosphate acyltransferase esterifies an acyl-group to the sn-1 position of sn-glycerol 3-phosphate to form 1-acyl-sn-glycerol 3-phosphate (lysophosphatidic acid or LPA). The next three steps are localized to the endoplasmic reticulum membrane. The enzyme 1-acyl-sn-glycerol-3-phosphate acyltransferase converts LPA into phosphatidic acid (1,2-diacyl-sn-glycerol 3-phosphate) by esterifying an acyl-group to the sn-2 position of the glycerol backbone. Next, magnesium-dependent phosphatidate phosphatase catalyzes the conversion of phosphatidic acid into diacylglycerol. Last, the enzyme diacylglycerol O-acyltransferase synthesizes triacylglycerol from diacylglycerol and a fatty acyl-CoA.

Proteins
Glycerol-3-phosphate acyltransferase 1, mitochondrial (GPAM, Q9HCL2); Glycerol-3-phosphate dehydrogenase [NAD(+)], cytoplasmic (GPD1, P21695); 1-acyl-sn-glycerol-3-phosphate acyltransferase alpha (AGPAT1, Q99943); Diacylglycerol O-acyltransferase 1 (DGAT1, O75907); Phosphatidate phosphatase LPIN1 (LPIN1, Q14693)

Metabolites
Coenzyme A; DG(15:0/22:1(13Z)/0:0); Dihydroxyacetone phosphate; Docosanoyl-CoA; Erucoyl-CoA; Glycerol 3-phosphate; Hydrogen Ion; LPA(15:0/0:0); NAD; NADH; PA(15:0/22:1(13Z)); Pentadecanoyl-CoA; Phosphate; TG(15:0/22:1(13Z)/22:0); Water

Reactions and transport
1. NADH + Dihydroxyacetone phosphate + Hydrogen Ion => NAD + Glycerol 3-phosphate; enzyme: Glycerol-3-phosphate dehydrogenase [NAD(+)], cytoplasmic (GPD1)
2. Pentadecanoyl-CoA + Glycerol 3-phosphate => Coenzyme A + LPA(15:0/0:0); enzyme: Glycerol-3-phosphate acyltransferase 1, mitochondrial (GPAM)
3. LPA(15:0/0:0) + Erucoyl-CoA => Coenzyme A + PA(15:0/22:1(13Z)); enzyme: 1-acyl-sn-glycerol-3-phosphate acyltransferase alpha (AGPAT1)
4. PA(15:0/22:1(13Z)) + Water => DG(15:0/22:1(13Z)/0:0) + Phosphate; enzyme: Phosphatidate phosphatase LPIN1 (LPIN1)
5. Docosanoyl-CoA + DG(15:0/22:1(13Z)/0:0) => Coenzyme A + TG(15:0/22:1(13Z)/22:0); enzyme: Diacylglycerol O-acyltransferase 1 (DGAT1)

Linked pathways
Glycolysis via Dihydroxyacetone phosphate

References
PMID 18238778, PMID 21873652, PMID 16214399, PMID 8944226, PMID 24549054, PMID 7772607, PMID 14702039, PMID 17974005